Cardiolipin Biosynthesis CL(i-12:0/i-16:0/19:0/i-21:0) (SMP0442075)

Organism: Homo sapiens
Category: Metabolite Pathway / Metabolic

Description:
Cardiolipin (CL) is an important component of the inner mitochondrial membrane where it constitutes about 20% of the total lipid composition. It is essential for the optimal function of numerous enzymes that are involved in mitochondrial energy metabolism (Wikipedia). Cardiolipin biosynthesis occurs mainly in the mitochondria, but there also exists an alternative synthesis route for CDP-diacylglycerol that takes place in the endoplasmic reticulum. This second route may supplement this pathway. All membrane-localized enzymes are coloured dark green in the image. First, dihydroxyacetone phosphate (or glycerone phosphate) from glycolysis is used by the cytosolic enzyme glycerol-3-phosphate dehydrogenase [NAD(+)] to synthesize sn-glycerol 3-phosphate. Second, the mitochondrial outer membrane enzyme glycerol-3-phosphate acyltransferase esterifies an acyl-group to the sn-1 position of sn-glycerol 3-phosphate to form 1-acyl-sn-glycerol 3-phosphate (lysophosphatidic acid or LPA). Third, the enzyme 1-acyl-sn-glycerol-3-phosphate acyltransferase converts LPA into phosphatidic acid (PA or 1,2-diacyl-sn-glycerol 3-phosphate) by esterifying an acyl-group to the sn-2 position of the glycerol backbone. PA is then transferred to the inner mitochondrial membrane to continue cardiolipin synthesis. Fourth, magnesium-dependent phosphatidate cytidylyltransferase catalyzes the conversion of PA into CDP-diacylglycerol. Fifth, CDP-diacylglycerol--glycerol-3-phosphate 3-phosphatidyltransferase synthesizes phosphatidylglycerophosphate (PGP). Sixth, phosphatidylglycerophosphatase and protein-tyrosine phosphatase dephosphorylates PGP to form phosphatidylglycerol (PG). Last, cardiolipin synthase catalyzes the synthesis of cardiolipin by transferring a phosphatidyl group from a second CDP-diacylglycerol to PG. It requires a divalent metal cation cofactor.

References:
PMID 16678169, PMID 21173190, PMID 22409430, PMID 16460752, PMID 24549054, PMID 7772607, PMID 14702039, PMID 17974005